AGORA 1.03 Bifidobacterium longum longum ATCC 55813: Lysine metabolism
Organism: Bifidobacterium longum longum ATCC 55813
9 reactions and 8 genes.

reaction | equation | compartment | EC | gene rule | PMID
AOXHEXCYCL: 6-Amino-2-oxohexanoate cyclation | 6-amino-2-oxohexanoic acid <-> 1-piperideine-2-carboxylate + H2O | cytosol | - | - | -
DHDPS: dihydrodipicolinate synthase | L-Aspartate 4-semialdehyde + pyruvate -> 2,3-Dihydrodipicolinate + 2 H2O + H+ | cytosol | - | 548480.3.peg.277 | -
DHDPRy: dihydrodipicolinate reductase (NADPH) | 2,3-Dihydrodipicolinate + H+ + NADPH -> NADP+ + 2,3,4,5-Tetrahydrodipicolinate | cytosol | 1.3.1.26 | 548480.3.peg.278 | -
THDPS: tetrahydrodipicolinate succinylase | H2O + Succinyl-CoA + 2,3,4,5-Tetrahydrodipicolinate -> CoA + N-Succinyl-2-L-amino-6-oxoheptanedioate | cytosol | 2.3.1.117 | 548480.3.peg.744 | -
SDPTA: succinyldiaminopimelate transaminase | 2-Oxoglutarate + N-Succinyl-LL-2,6-diaminoheptanedioate <-> L-glutamate(1-) + N-Succinyl-2-L-amino-6-oxoheptanedioate | cytosol | 2.6.1.17 | 548480.3.peg.136 or 548480.3.peg.567 | -
L2A6ODs: L-2-Amino-6-oxopimelate conversion to 2,3,4,5-Tetrahydrodipicolinate (spontaneous) | L-2-Amino-6-oxopimelate -> H2O + H+ + 2,3,4,5-Tetrahydrodipicolinate | cytosol | - | - | -
SDPDS: succinyl-diaminopimelate desuccinylase | H2O + N-Succinyl-LL-2,6-diaminoheptanedioate -> LL-2,6-Diaminoheptanedioate + Succinate | cytosol | 3.5.1.18 | 548480.3.peg.1090 | -
DAPE: diaminopimelate epimerase | LL-2,6-Diaminoheptanedioate <-> meso-2,6-Diaminoheptanedioate | cytosol | 5.1.1.7 | 548480.3.peg.922 | -
DAPDC: diaminopimelate decarboxylase | meso-2,6-Diaminoheptanedioate + H+ -> CO2 + L-lysinium(1+) | cytosol | 4.1.1.20 | 548480.3.peg.1083 | -

Genes: 548480.3.peg.1083, 548480.3.peg.922, 548480.3.peg.278, 548480.3.peg.277, 548480.3.peg.1090, 548480.3.peg.136, 548480.3.peg.567, 548480.3.peg.744